Styrene degradation - Paenibacillus sp. S02
KEGG pathway pasz00643
Organism: Paenibacillus sp. S02 (Prokaryotes > Bacteria > Bacilli > Paenibacillus)
The steps and any description are KEGG's general ones. This genome's genes are matched to them by orthology.
Only part of this genome's gene assignments is listed here.
Class: Metabolism > Xenobiotics biodegradation and metabolism

[Reactions]
Lactoyl-CoA => (S)-Lactate. Lactoyl-CoA + Acetate <=> (S)-Lactate + Acetyl-CoA (R05508, EC 2.8.3.1). Catalysed by propionate CoA-transferase: carA_1 (KAI36_02808).
Acrylamide => Acrylic acid. Acrylic acid + Ammonia <=> Acrylamide + H2O (R05551, EC 3.5.1.4). Catalysed by amidase: qrsL1 (KAI36_02704).
3-Vinylcatechol => 2-Hydroxy-6-oxoocta-2,4,7-trienoate. 3-Vinylcatechol + Oxygen <=> 2-Hydroxy-6-oxoocta-2,4,7-trienoate (R05404, EC 1.13.11.2). Catalysed by catechol 2,3-dioxygenase: catE (KAI36_02774).
2-Phenylacetamide => Phenylacetic acid. 2-Phenylacetamide + H2O <=> Phenylacetic acid + Ammonia (R02540, EC 3.5.1.4). Catalysed by amidase: qrsL1.
